One subsystem of Lactobacillus kunkeei strain FF30-6 (Tjmoutinho/Lactobacillus), a genome-scale metabolic model of Apilactobacillus kunkeei: 18 reactions and 4 genes.
The model file names no subsystems; reactions are grouped by the subsystem or pathway that their identifiers have in BiGG, VMH, KEGG or MetaCyc, so a group may be only a fragment of its pathway.

reaction | equation | compartment | EC | gene rule | PMID
Dodecanoyl-[acyl-carrier protein]:malonyl-CoA C-acyltransferase(decarboxylating, oxoacyl- and enoyl-reducing) | NADH + 2 H+ + (2E)-Dodecenoyl-[acp] → NAD + Dodecanoyl-ACP | cytosol | 1.3.1.9, 2.3.1.86 | 148814_._25_._peg_._1185 | -
dodecanoyl-[acyl-carrier-protein]:malonyl-[acyl-carrier-protein] C-acyltransferase (decarboxylating) | Dodecanoyl-ACP + Malonyl-acyl-carrierprotein- → CO2 + 3-oxotetradecanoyl-acp + ACP | cytosol | 2.3.1.179, 2.3.1.180, 2.3.1.41 | 148814_._25_._peg_._1182 and 148814_._25_._peg_._1194 | -
[Acyl-carrier-protein] acetyltransferase | CoA + H+ + hexadecanoyl-acp ⇌ Palmitoyl-CoA + ACP | cytosol | - | 148814_._25_._peg_._1192 | -
Malonyl-CoA:[acyl-carrier-protein] S-malonyltransferase | H+ + Malonyl-CoA + ACP ⇌ CoA + Malonyl-acyl-carrierprotein- | cytosol | 2.3.1.39, 2.3.1.85, 2.3.1.86 | 148814_._25_._peg_._1192 | -
butyryl-[acyl-carrier protein]:malonyl-[acyl-carrier-protein] C-acyltransferase (decarboxylating) | Butyryl-ACP + Malonyl-acyl-carrierprotein- → CO2 + 3-Oxohexanoyl-[acp] + ACP | cytosol | 2.3.1.179, 2.3.1.180, 2.3.1.41 | 148814_._25_._peg_._1182 and 148814_._25_._peg_._1194 | -
acetyl-CoA:[acyl-carrier-protein] S-acetyltransferase | Acetyl-CoA + ACP ⇌ CoA + Acetyl-ACP | cytosol | 2.3.1.179, 2.3.1.180, 2.3.1.38 | 148814_._25_._peg_._1182 and 148814_._25_._peg_._1194 | -
Acyl-[acyl-carrier-protein]:malonyl-[acyl-carrier-protein] C-acyltransferase (decarboxylating) | Malonyl-acyl-carrierprotein- + Acetyl-ACP → CO2 + Acetoacetyl-ACP + ACP | cytosol | 2.3.1.179, 2.3.1.180, 2.3.1.41 | 148814_._25_._peg_._1182 and 148814_._25_._peg_._1194 | -
hexanoyl-[acyl-carrier protein]:malonyl-[acyl-carrier-protein] C-acyltransferase (decarboxylating) | H+ + Hexanoyl-ACP + Malonyl-acyl-carrierprotein- → CO2 + 3-oxooctanoyl-acp + ACP | cytosol | 2.3.1.179, 2.3.1.180, 2.3.1.41 | 148814_._25_._peg_._1182 and 148814_._25_._peg_._1194 | -
Decanoyl-[acyl-carrier protein]:malonyl-[acyl-carrier-protein] C-acyltransferase (decarboxylating) | Decanoyl-ACP + Malonyl-acyl-carrierprotein- → CO2 + 3-oxododecanoyl-acp + ACP | cytosol | 2.3.1.179, 2.3.1.180, 2.3.1.41 | 148814_._25_._peg_._1182 and 148814_._25_._peg_._1194 | -
Tetradecanoyl-[acyl-carrier protein]:malonyl-[acyl-carrier-protein] C-acyltransferase (decarboxylating) | Myristoyl-ACP + Malonyl-acyl-carrierprotein- → CO2 + 3-oxohexadecanoyl-acp + ACP | cytosol | 2.3.1.179, 2.3.1.180, 2.3.1.41 | 148814_._25_._peg_._1182 and 148814_._25_._peg_._1194 | -
Octanoyl-[acyl-carrier protein]:malonyl-[acyl-carrier-protein] C-acyltransferase (decarboxylating) | Octanoyl-ACP + Malonyl-acyl-carrierprotein- → CO2 + 3-oxodecanoyl-acp + ACP | cytosol | 2.3.1.179, 2.3.1.180, 2.3.1.41 | 148814_._25_._peg_._1182 and 148814_._25_._peg_._1194 | -
Decanoyl-[acyl-carrier protein]:malonyl-CoA C-acyltransferase(decarboxylating, oxoacyl- and enoyl-reducing) | NADH + 2 H+ + (2E)-Decenoyl-[acp] → NAD + Decanoyl-ACP | cytosol | 1.3.1.9, 2.3.1.86 | 148814_._25_._peg_._1185 | -
Butyryl-[acyl-carrier protein]:malonyl-CoA C-acyltransferase(decarboxylating, oxoacyl- and enoyl-reducing) | NADH + 2 H+ + But-2-enoyl-[acyl-carrier protein] → NAD + Butyryl-ACP | cytosol | 1.3.1.9, 2.3.1.86 | 148814_._25_._peg_._1185 | -
rxn07579 | NADH + H+ + (2E)-Octadecenoyl-[acp] ⇌ NAD + Stearoyl-[acyl-carrier protein] | cytosol | 1.3.1.-, 1.3.1.9 | 148814_._25_._peg_._1185 | -
Octanoyl-[acyl-carrier protein]:malonyl-CoA C-acyltransferase(decarboxylating, oxoacyl- and enoyl-reducing) | NADH + H+ + (2E)-Octenoyl-[acp] → NAD + Octanoyl-ACP | cytosol | 1.3.1.9, 2.3.1.86 | 148814_._25_._peg_._1185 | -
Hexadecanoyl-[acyl-carrier protein]:malonyl-CoA C-acyltransferase(decarboxylating, oxoacyl- and enoyl-reducing) | NADH + H+ + (2E)-Hexadecenoyl-[acp] → NAD + hexadecanoyl-acp | cytosol | 1.3.1.9, 2.3.1.86 | 148814_._25_._peg_._1185 | -
Tetradecanoyl-[acyl-carrier protein]:malonyl-CoA C-acyltransferase(decarboxylating, oxoacyl- and enoyl-reducing) | NADH + 2 H+ + (2E)-Tetradecenoyl-[acp] → NAD + Myristoyl-ACP | cytosol | 1.3.1.9, 2.3.1.86 | 148814_._25_._peg_._1185 | -
Hexanoyl-[acyl-carrier protein]:malonyl-CoA C-acyltransferase(decarboxylating, oxoacyl- and enoyl-reducing) | NADH + H+ + (2E)-Hexenoyl-[acp] → NAD + Hexanoyl-ACP | cytosol | 1.3.1.9, 2.3.1.86 | 148814_._25_._peg_._1185 | -

Genes: 148814_._25_._peg_._1182, 148814_._25_._peg_._1194, 148814_._25_._peg_._1185, 148814_._25_._peg_._1192

Subsystem: Fatty acid biosynthesis